cerevisiaeMod3 (notblank/Sacaromises-B-and-C): Nitrogen metabolism
Organism: Saccharomyces cerevisiae S288C
5 reactions and 6 genes.
The model file names no subsystems; reactions are grouped by the subsystem or pathway that their identifiers have in BiGG, VMH, KEGG or MetaCyc, so a group may be only a fragment of its pathway.

reaction | equation | compartment | EC | gene rule | PMID
Allantoinase | Allantoin + H2O <=> Allantoate + H+ | cytosol | 3.5.2.5 | DAL1 | -
Nitrilase | 2 H2O + Indole 3 acetonitrile => Indole 3 acetate + Ammonium | cytosol | 3.5.5.1 | NIT1 or NIT3 or NIT2 | -
Ureidoglycolate hydrolase | H2O + 2 H+ + (-)-Ureidoglycolate <=> CO2 + Glyoxylate + 2 Ammonium | cytosol | 3.5.1.116, 3.5.3.19 | DAL3 | -
Urea carboxylase | ATP + Bicarbonate + Urea <=> ADP + Allophanate + H+ + Phosphate | cytosol | 6.3.4.6 | DUR12 | -
Allophanate hydrolase | Allophanate + H2O + 3 H+ => 2 CO2 + 2 Ammonium | cytosol | 3.5.1.54 | DUR12 | -